# De Novo Triacylglycerol Biosynthesis TG(a-21:0/i-18:0/i-21:0) (SMP0038587, PW039491)

Organism: Homo sapiens
Category: Metabolic

## Summary
A triglyceride (TG, triacylglycerol, TAG, or triacylglyceride) is an ester derived from glycerol and three fatty acids. Triglycerides are the main constituents of body fat in humans and other animals, as well as vegetable fat. They are also present in the blood to enable the bidirectional transference of adipose fat and blood glucose from the liver, and are a major component of human skin oils. (Wikipedia) De novo biosynthesis of triglycerides is also known as the phosphatidic acid pathway, and it is mainly associated with the liver and adipose tissue. All membrane-localized enzymes are coloured dark green in the image. First, dihydroxyacetone phosphate (or glycerone phosphate) from glycolysis is used by the cytosolic enzyme glycerol-3-phosphate dehydrogenase [NAD(+)] to synthesize sn-glycerol 3-phosphate. Second, the mitochondrial outer membrane enzyme glycerol-3-phosphate acyltransferase esterifies an acyl-group to the sn-1 position of sn-glycerol 3-phosphate to form 1-acyl-sn-glycerol 3-phosphate (lysophosphatidic acid or LPA). The next three steps are localized to the endoplasmic reticulum membrane. The enzyme 1-acyl-sn-glycerol-3-phosphate acyltransferase converts LPA into phosphatidic acid (1,2-diacyl-sn-glycerol 3-phosphate) by esterifying an acyl-group to the sn-2 position of the glycerol backbone. Next, magnesium-dependent phosphatidate phosphatase catalyzes the conversion of phosphatidic acid into diacylglycerol. Last, the enzyme diacylglycerol O-acyltransferase synthesizes triacylglycerol from diacylglycerol and a fatty acyl-CoA.

## Reactions and transport
1. NADH + Dihydroxyacetone phosphate + Hydrogen Ion => NAD + Glycerol 3-phosphate; catalyst: Glycerol-3-phosphate dehydrogenase [NAD(+)], cytoplasmic (GPD1)
2. Anteisoheneicosanoyl-CoA + Glycerol 3-phosphate => Coenzyme A + LPA(a-21:0/0:0); catalyst: Glycerol-3-phosphate acyltransferase 1, mitochondrial (GPAM)
3. Isooctadecanoyl-CoA + LPA(a-21:0/0:0) => Coenzyme A + PA(a-21:0/i-18:0); catalyst: 1-acyl-sn-glycerol-3-phosphate acyltransferase alpha (AGPAT1)
4. PA(a-21:0/i-18:0) + Water => DG(a-21:0/i-18:0/0:0) + Phosphate; catalyst: Phosphatidate phosphatase LPIN1 (LPIN1)
5. DG(a-21:0/i-18:0/0:0) + Isoheneicosanoyl-CoA => Coenzyme A + TG(a-21:0/i-18:0/i-21:0); catalyst: Diacylglycerol O-acyltransferase 1 (DGAT1)

## Linked pathways
Glycolysis via Dihydroxyacetone phosphate

## Proteins
Glycerol-3-phosphate acyltransferase 1, mitochondrial (GPAM, Q9HCL2); Glycerol-3-phosphate dehydrogenase [NAD(+)], cytoplasmic (GPD1, P21695); 1-acyl-sn-glycerol-3-phosphate acyltransferase alpha (AGPAT1, Q99943); Diacylglycerol O-acyltransferase 1 (DGAT1, O75907); Phosphatidate phosphatase LPIN1 (LPIN1, Q14693)

## Metabolites
Anteisoheneicosanoyl-CoA; Coenzyme A; DG(a-21:0/i-18:0/0:0); Dihydroxyacetone phosphate; Glycerol 3-phosphate; Hydrogen Ion; Isoheneicosanoyl-CoA; Isooctadecanoyl-CoA; LPA(a-21:0/0:0); NAD; NADH; PA(a-21:0/i-18:0); Phosphate; TG(a-21:0/i-18:0/i-21:0); Water

## References
PMID 18238778, PMID 21873652, PMID 16214399, PMID 8944226, PMID 24549054, PMID 7772607, PMID 14702039, PMID 17974005